Pathway: Phenylalanine, tyrosine and tryptophan biosynthesis - Bordetella bronchiseptica 253
KEGG pathway bbh00400
Organism: Bordetella bronchiseptica 253 (Prokaryotes > Bacteria > Betaproteobacteria > Bordetella)
The steps and any description are KEGG's general ones. This genome's genes are matched to them by orthology.
Class: Metabolism > Amino acid metabolism

[Shikimate pathway, phosphoenolpyruvate + erythrose-4P => chorismate (module M00022, complete in this genome)]
1. Phosphoenolpyruvate + D-Erythrose 4-phosphate => 2-Dehydro-3-deoxy-D-arabino-heptonate 7-phosphate. Phosphoenolpyruvate + D-Erythrose 4-phosphate + H2O <=> 2-Dehydro-3-deoxy-D-arabino-heptonate 7-phosphate + Orthophosphate (R01826, EC 2.5.1.54). Catalysed by 3-deoxy-7-phosphoheptulonate synthase: aroG (BN112_1580), aroG (BN112_0247).
2. 2-Dehydro-3-deoxy-D-arabino-heptonate 7-phosphate => 3-Dehydroquinate. 2-Dehydro-3-deoxy-D-arabino-heptonate 7-phosphate <=> 3-Dehydroquinate + Orthophosphate (R03083, EC 4.2.3.4). Catalysed by 3-dehydroquinate synthase: aroB (BN112_3340).
3. 3-Dehydroquinate <=> 3-Dehydroshikimate. 3-Dehydroquinate <=> 3-Dehydroshikimate + H2O (R03084, EC 4.2.1.10). Catalysed by 3-dehydroquinate dehydratase II: aroQ (BN112_4031).
4. 3-Dehydroshikimate <=> Shikimate. Shikimate + NADP+ <=> 3-Dehydroshikimate + NADPH + H+ (R02413, EC 1.1.1.25). Catalysed by shikimate dehydrogenase: aroE (BN112_4025).
5. Shikimate => Shikimate 3-phosphate. ATP + Shikimate <=> ADP + Shikimate 3-phosphate (R02412, EC 2.7.1.71). Catalysed by shikimate kinase: aroK (BN112_3341).
6. Shikimate 3-phosphate <=> 5-O-(1-Carboxyvinyl)-3-phosphoshikimate. Phosphoenolpyruvate + Shikimate 3-phosphate <=> Orthophosphate + 5-O-(1-Carboxyvinyl)-3-phosphoshikimate (R03460, EC 2.5.1.19). Catalysed by 3-phosphoshikimate 1-carboxyvinyltransferase: aroA (BN112_1273).
7. 5-O-(1-Carboxyvinyl)-3-phosphoshikimate => Chorismate. 5-O-(1-Carboxyvinyl)-3-phosphoshikimate <=> Chorismate + Orthophosphate (R01714, EC 4.2.3.5). Catalysed by chorismate synthase: aroC (BN112_1406).

[Tryptophan biosynthesis, chorismate => tryptophan (module M00023, complete in this genome)]
1. Chorismate => Anthranilate. Chorismate + Ammonia <=> Anthranilate + Pyruvate + H2O (R00985, EC 4.1.3.27). Catalysed by anthranilate synthase component I: trpE (BN112_3797); anthranilate synthase component II: trpG (BN112_3796). Alternatively: Chorismate + L-Glutamine <=> Anthranilate + Pyruvate + L-Glutamate (R00986, EC 4.1.3.27). Catalysed by anthranilate synthase component I: trpE; anthranilate synthase component II: trpG.
2. Anthranilate <=> N-(5-Phospho-D-ribosyl)anthranilate. N-(5-Phospho-D-ribosyl)anthranilate + Diphosphate <=> Anthranilate + 5-Phospho-alpha-D-ribose 1-diphosphate (R01073, EC 2.4.2.18). Catalysed by anthranilate phosphoribosyltransferase: trpD (BN112_3795).
3. N-(5-Phospho-D-ribosyl)anthranilate <=> 1-(2-Carboxyphenylamino)-1-deoxy-D-ribulose 5-phosphate (R03509, EC 5.3.1.24). Catalysed by phosphoribosylanthranilate isomerase: trpF (BN112_1378).
4. 1-(2-Carboxyphenylamino)-1-deoxy-D-ribulose 5-phosphate <=> Indoleglycerol phosphate. 1-(2-Carboxyphenylamino)-1-deoxy-D-ribulose 5-phosphate <=> Indoleglycerol phosphate + CO2 + H2O (R03508, EC 4.1.1.48). Catalysed by indole-3-glycerol phosphate synthase: trpC (BN112_3794).
5. Indoleglycerol phosphate <=> L-Tryptophan. L-Serine + Indoleglycerol phosphate <=> L-Tryptophan + D-Glyceraldehyde 3-phosphate + H2O (R02722, EC 4.2.1.20). Catalysed by tryptophan synthase alpha chain: trpA (BN112_4642); tryptophan synthase beta chain: trpB (BN112_4641).

[Phenylalanine biosynthesis, chorismate => phenylpyruvate => phenylalanine (module M00024, complete in this genome)]
1. Chorismate <=> Prephenate (R01715, EC 5.4.99.5). Catalysed by chorismate mutase / prephenate dehydratase: pheA (BN112_1275).
2. Prephenate => Phenylpyruvate. Prephenate <=> Phenylpyruvate + H2O + CO2 (R01373, EC 4.2.1.51). Catalysed by chorismate mutase / prephenate dehydratase: pheA.
3. Phenylpyruvate <=> L-Phenylalanine. L-Phenylalanine + 2-Oxoglutarate <=> Phenylpyruvate + L-Glutamate (R00694, EC 2.6.1.1, 2.6.1.57, 2.6.1.9). Catalysed by aspartate aminotransferase: aatB (BN112_2402), aspC (BN112_1109), BN112_4794, aatA (BN112_3700), aatB (BN112_2748); histidinol-phosphate aminotransferase: hisC (BN112_0973), hisC (BN112_3575); aromatic-amino-acid transaminase: tyrB (BN112_0100), tyrB (BN112_2275).

[Tyrosine biosynthesis, chorismate => HPP => tyrosine (module M00025, complete in this genome)]
1. Chorismate <=> Prephenate. Reaction R01715 (pheA), as in step 1 of module M00024.
2. Prephenate <=> 3-(4-Hydroxyphenyl)pyruvate. Prephenate + NAD+ <=> 3-(4-Hydroxyphenyl)pyruvate + CO2 + NADH + H+ (R01728, EC 1.3.1.12). Catalysed by prephenate dehydrogenase: tyrA (BN112_1274).
3. 3-(4-Hydroxyphenyl)pyruvate <=> L-Tyrosine. L-Tyrosine + 2-Oxoglutarate <=> 3-(4-Hydroxyphenyl)pyruvate + L-Glutamate (R00734, EC 2.6.1.1, 2.6.1.57, 2.6.1.9). Catalysed by aspartate aminotransferase: aatB, aspC, BN112_4794, aatA; histidinol-phosphate aminotransferase: hisC; aromatic-amino-acid transaminase: tyrB.

[Further reactions]
Prephenate => L-Arogenate. Oxaloacetate + L-Arogenate <=> L-Aspartate + Prephenate (R01731, EC 2.6.1.57). Catalysed by aromatic-amino-acid transaminase: tyrB.
L-Arogenate => L-Phenylalanine. L-Arogenate <=> L-Phenylalanine + H2O + CO2 (R00691, EC 4.2.1.51). Catalysed by chorismate mutase / prephenate dehydratase: pheA.
Indoleglycerol phosphate <=> Indole. Indoleglycerol phosphate <=> Indole + D-Glyceraldehyde 3-phosphate (R02340, EC 4.2.1.20). Catalysed by tryptophan synthase alpha chain: trpA; tryptophan synthase beta chain: trpB.
Indole => L-Tryptophan. L-Serine + Indole <=> L-Tryptophan + H2O (R00674, EC 4.2.1.20). Catalysed by tryptophan synthase alpha chain: trpA; tryptophan synthase beta chain: trpB.

[Compounds on the reference map, across all species]
Phosphoenolpyruvate; L-Tryptophan; L-Phenylalanine; L-Tyrosine; Anthranilate; 5-Phospho-alpha-D-ribose 1-diphosphate; Phenylpyruvate; 3,4-Dihydroxybenzoate; Chorismate; Prephenate; D-Erythrose 4-phosphate; Quinate; D-Fructose 1,6-bisphosphate; L-Aspartate 4-semialdehyde; Indole; Shikimate; 3-Hydroxybenzoate; L-Arogenate; 3-Dehydroquinate; D-Fructose 1-phosphate; 3-(4-Hydroxyphenyl)pyruvate; 5-O-(1-Carboxyvinyl)-3-phosphoshikimate; 1-(2-Carboxyphenylamino)-1-deoxy-D-ribulose 5-phosphate; 3-Dehydroshikimate; Shikimate 3-phosphate; Indoleglycerol phosphate; N-(5-Phospho-D-ribosyl)anthranilate; 2-Dehydro-3-deoxy-D-arabino-heptonate 7-phosphate; 6-Deoxy-5-ketofructose 1-phosphate; 2-Amino-3,7-dideoxy-D-threo-hept-6-ulosonic acid; L-Homophenylalanine; 2-Oxo-4-phenylbutyric acid; 2-Benzylmalic acid; 3-Benzylmalic acid; (4R,5R)-4,5-Dihydroxycyclohexa-1(6),2-diene-1-carboxylate

[Modules complete in this genome]
Shikimate pathway, phosphoenolpyruvate + erythrose-4P => chorismate (M00022)
Tryptophan biosynthesis, chorismate => tryptophan (M00023)
Phenylalanine biosynthesis, chorismate => phenylpyruvate => phenylalanine (M00024)
Tyrosine biosynthesis, chorismate => HPP => tyrosine (M00025)

[Related pathways]
Glycolysis / Gluconeogenesis; Pentose phosphate pathway; Ubiquinone and other terpenoid-quinone biosynthesis; Tyrosine metabolism; Phenylalanine metabolism; Benzoate degradation; Tryptophan metabolism; Carbon fixation by Calvin cycle; Folate biosynthesis
